Generated by homology with MetaCyc database (JunGeng/Microbiota-D3): type I lipoteichoic acid biosynthesis (S. aureus)
Organism: Veillonella parvula DSM 2008
6 reactions and 5 genes.

reaction | equation | compartment | EC | gene rule | PMID
UTP-glucose-1-phosphate uridylyltransferase;UTP--glucose-1-phosphate uridylyltransferase;UDP-glucose pyrophosphorylase;UTPmdashglucose-1-phosphate uridylyltransferase;UTP:glucose-1-phosphate uridylyltransferase;UDP-galactose/glucose pyrophosphorylase;UDP-D-glucose pyrophosphorylase | alpha-D-glucopyranose 1-phosphate + H+ + UTP <=> UDP-alpha-D-glucose + diphosphate | system | 2.7.7.64, 2.7.7.9 | galU [WP_004693334.1] | 16829585
diglucosyl diacylglycerol synthase (1,6-linking) | UDP-alpha-D-glucose + Glcbeta1->3acyl2Gro => H+ + UDP + Diglucosyl-diacylglycerol | system | 2.4.1.315 | CKV63_RS06910 [WP_004697560.1] | -
monoglucosyldiacylglycerol synthase;diacylglycerol beta-glucosyltransferase | UDP-alpha-D-glucose + 1,2-Diacyl-sn-glycerol => Glcbeta1->3acyl2Gro + H+ + UDP | system | 2.4.1.336 | CKV63_RS06910 [WP_004697560.1] | -
diacylglycerol kinase | ATP + 1,2-Diacyl-sn-glycerol => ADP + 1-acyl-2-hexadecenoyl-sn-glycero-3-phosphate + H+ | system | 2.7.1.107 | CKV63_RS08595 [WP_012864889.1] | -
phosphatidate cytidylyltransferase;CTP:phosphatidate cytidyltransferase;CDP-diacylglycerol synthase | CTP + 1-acyl-2-hexadecenoyl-sn-glycero-3-phosphate + H+ => CDP-DAG + diphosphate | system | 2.7.7.41 | CKV63_RS04405 [WP_012864317.1] | -
undecaprenyl phosphate-N-acetyl-alpha-D-glucosamine transferase | di-trans,octa-cis-undecaprenyl phosphate + UDP-N-acetyl-alpha-D-glucosamine => N-acetyl-alpha-D-glucosaminyl-phospho-ditrans,octacis-undecaprenol + UDP | system | - | CKV63_RS06015 [WP_004696372.1] | -